A KEGG organism pathway
Organism: Lysobacter sp. CW239 (Prokaryotes > Bacteria > other Gammaproteobacteria > Lysobacter)
The steps and any description are KEGG's general ones. This genome's genes are matched to them by orthology.
Only part of this genome's gene assignments is listed here.

Reaction sequence 1
1) IMP => Xanthosine 5'-phosphate. IMP + NAD+ + H2O <=> Xanthosine 5'-phosphate + NADH + H+ (R01130, EC 1.1.1.205). Catalysed by IMP dehydrogenase: guaB (H2514_06560).
2) Xanthosine 5'-phosphate => GMP. ATP + Xanthosine 5'-phosphate + Ammonia <=> AMP + Diphosphate + GMP (R01230, EC 6.3.5.2). Catalysed by GMP synthase (glutamine-hydrolysing): guaA (H2514_06565). Alternatively: ATP + Xanthosine 5'-phosphate + L-Glutamine + H2O <=> AMP + Diphosphate + GMP + L-Glutamate (R01231, EC 6.3.5.2). Catalysed by GMP synthase (glutamine-hydrolysing): guaA.
3) GMP <=> GDP. ATP + GMP <=> ADP + GDP (R00332, EC 2.7.4.8). Catalysed by guanylate kinase: gmk (H2514_10845).
4) GDP <=> GTP. ATP + GDP <=> ADP + GTP (R00330, EC 2.7.4.6). Catalysed by nucleoside-diphosphate kinase: ndk (H2514_06510).

Reaction sequence 2 (genes listed for only part of it)
1) UDP <=> dUDP. Reaction R02018.
2) dUDP <=> dUTP. ATP + dUDP <=> ADP + dUTP (R02331, EC 2.7.4.6). Catalysed by nucleoside-diphosphate kinase: ndk.
3) dUTP => dUMP. dUTP + H2O <=> dUMP + Diphosphate (R02100, EC 3.6.1.23). Catalysed by dUTP diphosphatase: dut (H2514_12420).
4) dUMP => dTMP. Reaction R02101 or R06613.
5) dTMP => dTDP. Reaction R02094.
6) dTDP <=> dTTP. ATP + dTDP <=> ADP + dTTP (R02093, EC 2.7.4.6). Catalysed by nucleoside-diphosphate kinase: ndk.

Reaction sequence 3 (genes listed for only part of it)
1) IMP => N6-(1,2-Dicarboxyethyl)-AMP. Reaction R01135.
2) N6-(1,2-Dicarboxyethyl)-AMP => AMP. N6-(1,2-Dicarboxyethyl)-AMP <=> Fumarate + AMP (R01083, EC 4.3.2.2). Catalysed by adenylosuccinate lyase: purB (H2514_07640).
3) AMP <=> ADP. Reaction R00127 or R00333.
4) ADP <=> ATP. ATP + NDP <=> ADP + Nucleoside triphosphate (R00331, EC 2.7.4.6). Catalysed by nucleoside-diphosphate kinase: ndk.

Reaction sequence 4 (genes listed for only part of it)
1) ADP => dADP. Reaction R02017.
2) dADP <=> dATP. ATP + dADP <=> ADP + dATP (R01137, EC 2.7.4.6). Catalysed by nucleoside-diphosphate kinase: ndk.
3) New starting compound: GDP => dGDP. Reaction R02019.
4) dGDP <=> dGTP. ATP + dGDP <=> ADP + dGTP (R01857, EC 2.7.4.6). Catalysed by nucleoside-diphosphate kinase: ndk.
5) New starting compound: CDP => dCDP. Reaction R02024.
6) dCDP <=> dCTP. ATP + dCDP <=> ADP + dCTP (R02326, EC 2.7.4.6). Catalysed by nucleoside-diphosphate kinase: ndk.
7) New starting compound: UDP <=> dUDP. Reaction R02018.
8) dUDP <=> dUTP. Reaction R02331 (ndk), as in step 2 of reaction sequence 2.

Reaction sequence 5 (genes listed for only part of it)
1) AMP => IMP. Reaction R00181.
2) IMP => Inosine. IMP + H2O <=> Inosine + Orthophosphate (R01126, EC 3.1.3.5). Catalysed by 5'-nucleotidase: H2514_07535; 5'/3'-nucleotidase: surE (H2514_03450).
3) From the substrate of step 1: AMP => Adenosine. AMP + H2O <=> Adenosine + Orthophosphate (R00183, EC 3.1.3.5). Catalysed by 5'-nucleotidase: H2514_07535; 5'/3'-nucleotidase: surE.
4) Adenosine => Inosine. Adenosine + H2O <=> Inosine + Ammonia (R01560, EC 3.5.4.4). Catalysed by purine-nucleoside/S-methyl-5'-thioadenosine phosphorylase / adenosine deaminase: pgeF (H2514_02130).
5) Inosine <=> Hypoxanthine. Inosine + Orthophosphate <=> Hypoxanthine + alpha-D-Ribose 1-phosphate (R01863, EC 2.4.2.1). Catalysed by purine-nucleoside/S-methyl-5'-thioadenosine phosphorylase / adenosine deaminase: pgeF.
6) Hypoxanthine => Xanthine. Reaction R01768 or R01769.
7) Xanthine => Urate. Reaction R02103 or R02107.

Reaction sequence 6 (genes listed for only part of it)
1) GMP => Guanosine. GMP + H2O <=> Guanosine + Orthophosphate (R01227, EC 3.1.3.5). Catalysed by 5'-nucleotidase: H2514_07535; 5'/3'-nucleotidase: surE.
2) Guanosine <=> Guanine. Guanosine + Orthophosphate <=> Guanine + alpha-D-Ribose 1-phosphate (R02147, EC 2.4.2.1). Catalysed by purine-nucleoside/S-methyl-5'-thioadenosine phosphorylase / adenosine deaminase: pgeF.
3) Guanine => Xanthine. Reaction R01676.
4) Xanthine => Urate. Reaction R02103 or R02107.

Further reactions
* UDP <=> UTP. ATP + UDP <=> ADP + UTP (R00156, EC 2.7.4.6). Catalysed by nucleoside-diphosphate kinase: ndk.
* CTP <=> CDP. ATP + CDP <=> ADP + CTP (R00570, EC 2.7.4.6). Catalysed by nucleoside-diphosphate kinase: ndk.
* Hypoxanthine => IMP. IMP + Diphosphate <=> Hypoxanthine + 5-Phospho-alpha-D-ribose 1-diphosphate (R01132, EC 2.4.2.8). Catalysed by hypoxanthine phosphoribosyltransferase: H2514_04220.
* dGMP => Deoxyguanosine. dGMP + H2O <=> Deoxyguanosine + Orthophosphate (R01968, EC 3.1.3.5). Catalysed by 5'-nucleotidase: H2514_07535; 5'/3'-nucleotidase: surE.
* Guanine => GMP. GMP + Diphosphate <=> Guanine + 5-Phospho-alpha-D-ribose 1-diphosphate (R01229, EC 2.4.2.8). Catalysed by hypoxanthine phosphoribosyltransferase: H2514_04220.
* dGMP <=> dGDP. ATP + dGMP <=> ADP + dGDP (R02090, EC 2.7.4.8). Catalysed by guanylate kinase: gmk.
* Uracil => UMP. UMP + Diphosphate <=> Uracil + 5-Phospho-alpha-D-ribose 1-diphosphate (R00966, EC 2.4.2.9). Catalysed by uracil phosphoribosyltransferase: upp (H2514_03225).
* UMP => Uridine. UMP + H2O <=> Uridine + Orthophosphate (R00963, EC 3.1.3.5). Catalysed by 5'-nucleotidase: H2514_07535; 5'/3'-nucleotidase: surE.
* CMP => Cytidine. CMP + H2O <=> Cytidine + Orthophosphate (R00511, EC 3.1.3.5). Catalysed by 5'-nucleotidase: H2514_07535; 5'/3'-nucleotidase: surE.
* dUMP => Deoxyuridine. dUMP + H2O <=> Deoxyuridine + Orthophosphate (R02102, EC 3.1.3.5). Catalysed by 5'-nucleotidase: H2514_07535; 5'/3'-nucleotidase: surE.
* dCMP => Deoxycytidine. dCMP + H2O <=> Deoxycytidine + Orthophosphate (R01664, EC 3.1.3.5). Catalysed by 5'-nucleotidase: H2514_07535; 5'/3'-nucleotidase: surE.
* dTMP => Thymidine. dTMP + H2O <=> Thymidine + Orthophosphate (R01569, EC 3.1.3.5). Catalysed by 5'-nucleotidase: H2514_07535; 5'/3'-nucleotidase: surE.
* dTTP => dTMP. dTTP + H2O <=> dTMP + Diphosphate (R11323, EC 3.6.1.9, 3.6.1.-). Catalysed by nucleoside triphosphate diphosphatase: mazG (H2514_02380); nucleoside triphosphate pyrophosphatase: maf (H2514_04340).
* Adenosine <=> Adenine. Adenosine + Orthophosphate <=> Adenine + alpha-D-Ribose 1-phosphate (R01561, EC 2.4.2.1). Catalysed by purine-nucleoside/S-methyl-5'-thioadenosine phosphorylase / adenosine deaminase: pgeF.
* Xanthine => Xanthosine 5'-phosphate. Xanthosine 5'-phosphate + Diphosphate <=> Xanthine + 5-Phospho-alpha-D-ribose 1-diphosphate (R02142, EC 2.4.2.8). Catalysed by hypoxanthine phosphoribosyltransferase: H2514_04220.
* Xanthosine 5'-phosphate => Xanthosine. Xanthosine 5'-phosphate + H2O <=> Xanthosine + Orthophosphate (R02719, EC 3.1.3.5). Catalysed by 5'-nucleotidase: H2514_07535; 5'/3'-nucleotidase: surE.
* ATP => AMP. ATP + H2O <=> AMP + Diphosphate (R00087, EC 3.6.1.9). Catalysed by nucleoside triphosphate diphosphatase: mazG.
* GTP => GMP. GTP + H2O <=> GMP + Diphosphate (R00426, EC 3.6.1.9). Catalysed by nucleoside triphosphate diphosphatase: mazG.
* UTP => UMP. UTP + H2O <=> UMP + Diphosphate (R00662, EC 3.6.1.9, 3.6.1.-). Catalysed by nucleoside triphosphate diphosphatase: mazG; nucleoside triphosphate pyrophosphatase: maf.
* CTP => CMP. CTP + H2O <=> CMP + Diphosphate (R00515, EC 3.6.1.9, 3.6.1.-). Catalysed by nucleoside triphosphate diphosphatase: mazG; nucleoside triphosphate pyrophosphatase: maf.
* XTP => Xanthosine 5'-phosphate. XTP + H2O <=> Xanthosine 5'-phosphate + Diphosphate (R02720, EC 3.6.1.66). Catalysed by XTP/dITP diphosphohydrolase: rdgB (H2514_10860).
* dIDP <=> dITP. ATP + dIDP <=> ADP + dITP (R03530, EC 2.7.4.6). Catalysed by nucleoside-diphosphate kinase: ndk.
* dITP => 2'-Deoxyinosine 5'-phosphate. dITP + H2O <=> 2'-Deoxyinosine 5'-phosphate + Diphosphate (R03531, EC 3.6.1.66). Catalysed by XTP/dITP diphosphohydrolase: rdgB.
* 2'-Deoxyinosine 5'-phosphate => Deoxyinosine. 2'-Deoxyinosine 5'-phosphate + H2O <=> Deoxyinosine + Orthophosphate (R12958, EC 3.1.3.5). Catalysed by 5'-nucleotidase: H2514_07535; 5'/3'-nucleotidase: surE.
* IDP <=> ITP. ATP + IDP <=> ADP + ITP (R00722, EC 2.7.4.6). Catalysed by nucleoside-diphosphate kinase: ndk.
* dAMP => Deoxyadenosine. dAMP + H2O <=> Deoxyadenosine + Orthophosphate (R02088, EC 3.1.3.5). Catalysed by 5'-nucleotidase: H2514_07535; 5'/3'-nucleotidase: surE.

The pathway described above: Nucleotide metabolism - Lysobacter sp. CW239
KEGG pathway lyw01232
Class: Pathway map

Modules complete in this genome
* Adenine ribonucleotide biosynthesis, IMP => ADP,ATP (M00049)
* Guanine ribonucleotide biosynthesis, IMP => GDP,GTP (M00050)
* Pyrimidine deoxyribonucleotide biosynthesis, UDP => dTTP (M00938)
